EMBL GEMs Bilophila wadsworthia ATCC 49260: Glycolysis / Gluconeogenesis
Organism: Bilophila wadsworthia ATCC 49260
18 reactions and 28 genes.
The model file names no subsystems; reactions are grouped by the subsystem or pathway that their identifiers have in BiGG, VMH, KEGG or MetaCyc, so a group may be only a fragment of its pathway.

1. Alcohol dehydrogenase (ethanol, NADP), EC 1.1.1.1, 1.1.1.184, 1.1.1.2
   Ethanol + NADP+ <=> Acetaldehyde + H+ + NADPH  (cytosol)
   Genes: WP_029435722.1

2. Enolase, EC 4.2.1.11
   D-Glycerate 2-phosphate <=> H2O + Phosphoenolpyruvate  (cytosol)
   Genes: eno [WP_005025332_1]

3. Pyruvate kinase, EC 2.7.1.40
   ADP + H+ + Phosphoenolpyruvate => ATP + Pyruvate  (cytosol)
   Genes: WP_005025798.1 or WP_029436310.1

4. Pyruvate dehydrogenase, EC 2.3.1.12
   CoA + NAD+ + Pyruvate => Acetyl-CoA + CO2 + NADH  (cytosol)
   Genes: WP_029434333.1 and WP_029434337.1 and WP_029434338.1 and WP_081847447.1

5. Phosphoenolpyruvate synthase, EC 2.7.9.2
   ATP + H2O + Pyruvate => AMP + 2 H+ + Phosphoenolpyruvate + Phosphate  (cytosol)
   Genes: WP_029434434.1

6. Fructose-bisphosphate aldolase, EC 4.1.2.13
   D-Fructose 1,6-bisphosphate <=> Dihydroxyacetone phosphate + Glyceraldehyde 3-phosphate  (cytosol)
   Genes: WP_005027906.1 or WP_005028372.1

7. Triose-phosphate isomerase, EC 5.3.1.1
   Dihydroxyacetone phosphate <=> Glyceraldehyde 3-phosphate  (cytosol)
   Genes: tpiA [WP_005029422_1]

8. Fructose 6-phosphate aldolase, EC 4.1.2
   D-Fructose 6-phosphate <=> Dihydroxyacetone + Glyceraldehyde 3-phosphate  (cytosol)

9. Glyceraldehyde-3-phosphate dehydrogenase, EC 1.2.1.59
   Glyceraldehyde 3-phosphate + NAD+ + Phosphate <=> 3-Phospho-D-glyceroyl phosphate + H+ + NADH  (cytosol)
   Genes: WP_009733258.1 or WP_029435861.1

10. Phosphoglycerate kinase, EC 2.7.2.3
   3-Phospho-D-glycerate + ATP <=> 3-Phospho-D-glyceroyl phosphate + ADP  (cytosol)
   Genes: WP_005026260.1 or tpiA [WP_005029422_1]

11. Fructose-bisphosphatase, EC 3.1.3.11
   D-Fructose 1,6-bisphosphate + H2O => D-Fructose 6-phosphate + Phosphate  (cytosol)
   Genes: WP_005026687.1 or WP_081847591.1

12. Glucose-6-phosphate isomerase, EC 5.3.1.9
   D-Glucose 6-phosphate <=> D-Fructose 6-phosphate  (cytosol)
   Genes: WP_029436417.1

13. Glycine-cleavage complex, EC 1.8.1.4
   NAD+ + Dihydrolipolprotein => H+ + NADH + Lipoylprotein  (cytosol)
   Genes: WP_029434333.1 or (WP_005024313.1 and WP_005028825.1 and WP_029435986.1 and gcvH [WP_029436675_1])

14. Hexokinase (D-glucose:ATP), EC 2.7.1.2
   ATP + D-Glucose => ADP + D-Glucose 6-phosphate + H+  (cytosol)
   Genes: WP_029434392.1

15. Phosphoglycerate mutase, EC 5.4.2.12
   D-Glycerate 2-phosphate <=> 3-Phospho-D-glycerate  (cytosol)
   Genes: WP_029435196.1 or WP_029436956.1

16. Glycogen phosphorylase
   Glycogen + Phosphate => D-Glucose 1-phosphate  (cytosol)
   Genes: WP_029434705.1 or WP_029434707.1

17. Glucose-1-phosphate adenylyltransferase, EC 2.7.7.27
   ATP + D-Glucose 1-phosphate + H+ => ADPglucose + Diphosphate  (cytosol)
   Genes: WP_029435756.1

18. Glycogen synthase (ADPGlc), EC 2.4.1.21
   ADPglucose => ADP + Glycogen + H+  (cytosol)